MGYG000313469.gff (ParkinsonLab/ChickenGIT_modeling): 2,5-xylenol and 3,5-xylenol degradation
Organism: an organism or community that the file does not name
10 reactions and 2 genes.

- H2O + NADP + p-Hydroxybenzaldehyde <=> 2 H+ + NADPH + 4-Hydroxybenzoate in the cytosol. 4-Hydroxybenzaldehyde:NADP+ oxidoreductase (EC 1.2.1.7), encoded by MGYG000313469_14_10691_9414.
- H2O + NADP + Benzaldehyde <=> 2 H+ + NADPH + Benzoate in the cytosol. benzaldehyde:NADP+ oxidoreductase (EC 1.2.1.7), encoded by MGYG000313469_14_10691_9414.
- NAD + 2-phenylethanol <=> H+ + NADH + alpha-Tolualdehyde in the cytosol. Phenylethylalcohol:NAD+ oxidoreductase (EC 1.1.1.1), encoded by MGYG000313469_40_12112_9524.
- NAD + Tyrosol <=> H+ + NADH + 4-Hydroxyphenylacetaldehyde in the cytosol. 4-Hydroxyphenylethanol:NAD+ oxidoreductase (EC 1.1.1.1), encoded by MGYG000313469_40_12112_9524.
- H2O + NADP + p-Tolualdehyde <=> 2 H+ + NADPH + Toluate in the cytosol. p-Methylbenzaldehyde:NADP+ oxidoreductase (EC 1.2.1.7), encoded by MGYG000313469_14_10691_9414.
- H2O + NAD + p-Tolualdehyde <=> 2 H+ + NADH + Toluate in the cytosol. Benzaldehyde dehydrogenase (EC 1.2.1.7), encoded by MGYG000313469_14_10691_9414.
- H2O + NADP + o-Tolualdehyde <=> 2 H+ + NADPH + o-Toluate in the cytosol. rxn03934 (EC 1.2.1.7), encoded by MGYG000313469_14_10691_9414.
- H2O + NADP + m-Tolualdehyde <=> 2 H+ + NADPH + m-toluate in the cytosol. rxn03935 (EC 1.2.1.7), encoded by MGYG000313469_14_10691_9414.
- H2O + NAD + m-Tolualdehyde <=> 2 H+ + NADH + m-toluate in the cytosol. Benzaldehyde dehydrogenase (EC 1.2.1.7), encoded by MGYG000313469_14_10691_9414.
- H2O + NADP + 3-Hydroxybenzaldehyde <=> 2 H+ + NADPH + 3-Hydroxybenzoate in the cytosol. 3-hydroxybenzaldehyde:NADP+ oxidoreductase (EC 1.2.1.7), encoded by MGYG000313469_14_10691_9414.

Genes: MGYG000313469_14_10691_9414, MGYG000313469_40_12112_9524